Ascorbate and aldarate metabolism in an organism or community that the file does not name
Subsystem of 1224745.3.PATRIC.KEGGprot.bhi (csbl/cdifficile_diet_interactions), a genome-scale metabolic model of an organism or community that the file does not name. It holds 5 reactions and 15 genes.
The model file names no subsystems; reactions are grouped by the subsystem or pathway that their identifiers have in BiGG, VMH, KEGG or MetaCyc, so a group may be only a fragment of its pathway.
The model names genes by KEGG entries, such as pih:UB51_09680. These are probably homologs, not this organism's own genes.

1. rxn07486, EC 2.7.1.69
   L-Ascorbate + Protein N-pros-phosphohistidine <-> L-Ascorbate 6-phosphate + Protein histidine  (cytosol)
   Genes: pih:UB51_09680 or jpo:G7058_03720 or cdc:CD196_2392 or blh:BaLi_c05120 or bcir:C2I06_15950 or crn:CAR_c15250 or stb:SGPB_1907 or dpm:FNV33_02195 or cdf:CD630_36300 or cdf:CD630_36290 or cdf:CD630_25550

2. L-Galactose:Nad+ 1-Oxidoreductase, EC 1.1.1.122, 1.1.1.316
   L-Galactose + NAD <-> L-Galactono-1,4-lactone + NADH + H+  (cytosol)
   Genes: rxy:Rxyl_3006 or pbk:Back11_08380

3. D-Glucuronolactone:NAD+ oxidoreductase, EC 1.2.1.3
   Glucurone + 2 H2O + NAD <-> D-Glucarate + NADH + 3 H+  (cytosol)
   Genes: cdc:CD196_2070

4. 5-Dehydro-4-deoxy-D-glucarate tartronate-semialdehyde-lyase, EC 4.1.2.20
   5-Dehydro-4-deoxy-D-glucarate <-> Pyruvate + Tartronate semialdehyde  (cytosol)
   Genes: cdc:CD196_1881

5. rxn02346, EC 4.1.2.20
   Pyruvate + Tartronate semialdehyde <-> 2-Dehydro-3-deoxy-D-glucarate  (cytosol)
   Genes: cdc:CD196_1881